Valine, leucine and isoleucine biosynthesis in Pseudomonas aeruginosa
Subsystem of Pseudomonas_aeruginosa_M74707_SEED_model (liaochen1988/Source_code_for_Pseudomonas_Metabolomics_Paper), a genome-scale metabolic model of Pseudomonas aeruginosa. It holds 8 reactions and 7 genes.
The model file names no subsystems; reactions are grouped by the subsystem or pathway that their identifiers have in BiGG, VMH, KEGG or MetaCyc, so a group may be only a fragment of its pathway.

- Pyruvate + L-Valine <=> L-Alanine + 3-Methyl-2-oxobutanoate in the cytosol_0. L-Valine:pyruvate aminotransferase (EC 2.6.1.66), encoded by fig|287.6625.peg.5209.
- H2O + Acetyl-CoA + 3-Methyl-2-oxobutanoate => CoA + H+ + 2-Isopropylmalate in the cytosol_0. acetyl CoA 3 methyl 2 oxobutanoate C acetyltransferase thioester hydrolysing carboxymethyl forming (EC 2.3.3.13, 4.1.3.12), encoded by fig|287.6625.peg.1279.
- 2-Isopropylmalate <=> H2O + 2-Isopropylmaleate in the cytosol_0. 2-Isopropylmalate hydro-lyase (EC 4.2.1.33), encoded by fig|287.6625.peg.1979 or (fig|287.6625.peg.2471 or fig|287.6625.peg.1978) or (fig|287.6625.peg.1979 and (fig|287.6625.peg.1978 or fig|287.6625.peg.2471)).
- 3-Isopropylmalate <=> H2O + 2-Isopropylmaleate in the cytosol_0. 3-Isopropylmalate hydro-lyase (EC 4.2.1.33), encoded by fig|287.6625.peg.1979 or (fig|287.6625.peg.2471 or fig|287.6625.peg.1978) or ((fig|287.6625.peg.1978 or fig|287.6625.peg.2471) and fig|287.6625.peg.1979).
- NAD + 3-Isopropylmalate <=> NADH + H+ + 2-isopropyl-3-oxosuccinate in the cytosol_0. 3-Isopropylmalate:NAD+ oxidoreductase (EC 1.1.1.85), encoded by fig|287.6625.peg.1981 or fig|287.6625.peg.1981.
- H+ + 2-isopropyl-3-oxosuccinate => CO2 + 4MOP in the cytosol_0. 2-Oxo-4-methyl-3-carboxypentanoate decarboxylation, encoded by fig|287.6625.peg.1981.
- 2,3-Dihydroxy-3-methylvalerate => H2O + 3MOP in the cytosol_0. 2 3 Dihydroxy 3 methylpentanoate hydro lyase (EC 4.2.1.9), encoded by fig|287.6625.peg.369.
- NADH + CO2 + 2-Oxobutyrate <=> NAD + D-erythro-3-Methylmalate in the cytosol_0. 2R 3S 3 methylmalate NAD oxidoreductase (EC 1.1.1.85), encoded by fig|287.6625.peg.1981.

Genes: fig|287.6625.peg.1279, fig|287.6625.peg.5209, fig|287.6625.peg.1979, fig|287.6625.peg.2471, fig|287.6625.peg.1978, fig|287.6625.peg.1981, fig|287.6625.peg.369